SRR9275499.asm1 (Gibbons-Lab/2021_microbiome_course_data): Glycine and Serine Metabolism
Organism: an organism or community that the file does not name
11 reactions and 15 genes.
The model file names no subsystems; reactions are grouped by the subsystem or pathway that their identifiers have in BiGG, VMH, KEGG or MetaCyc, so a group may be only a fragment of its pathway.

1. (S)-alpha-hydroxyglutarate dehydrogenase (AHGDx), EC 1.1.1.272, 1.1.1.399
   (S)-2-Hydroxyglutarate + NAD+ ⇌ 2-Oxoglutarate + H+ + NADH  (cytosol)
   Genes: k141_60_120
   MetaNetX MNXR95630

2. Glycerate kinase (GLYCK2), EC 2.7.1.165, 2.7.1.31
   ATP + (R)-Glycerate → D-Glycerate 2-phosphate + ADP + H+  (cytosol)
   Genes: k141_66_33
   Rhea 27377, 27378; KEGG R08572; MetaNetX MNXR100329

3. Homoserine dehydrogenase  NADH   irreversible (HSDxi), EC 1.1.1.3
   L-Aspartate 4-semialdehyde + H+ + NADH → L-Homoserine + NAD+  (cytosol)
   Genes: k141_94_11
   Rhea 15757, 15758; KEGG R01773; MetaNetX MNXR100735

4. Phosphoglycerate dehydrogenase (PGCD), EC 1.1.1.95
   3-Phospho-D-glycerate + NAD+ → 3-Phosphohydroxypyruvate + H+ + NADH  (cytosol)
   Genes: k141_60_120 or k141_87_32 or k141_98_92 or (k141_60_120 and k141_87_32)
   Rhea 12641, 12642; KEGG R01513; MetaNetX MNXR102527

5. Phosphoserine transaminase (PSERT), EC 2.6.1.52
   3-Phosphohydroxypyruvate + L-Glutamate → 2-Oxoglutarate + O-Phospho-L-serine  (cytosol)
   Genes: k141_98_298
   Rhea 14329, 14330; KEGG R04173; MetaNetX MNXR103225

6. Phosphoserine phosphatase (L-serine) (PSP_L), EC 3.1.3.3
   H2O + O-Phospho-L-serine → Phosphate + L-Serine  (cytosol)
   Genes: k141_53_32 or k141_98_152 or (k141_21_24 and k141_98_152)
   Rhea 21208, 21209; KEGG R00582; MetaNetX MNXR103260

7. Glycine hydroxymethyltransferase, reversible (GHMT2r), EC 2.1.2.1
   L-Serine + 5,6,7,8-Tetrahydrofolate ⇌ Glycine + H2O + 5,10-Methylenetetrahydrofolate  (cytosol)
   Genes: k141_97_59
   Rhea 15481, 15482; KEGG R00945; MetaNetX MNXR100142

8. L-serine deaminase (SERD_L), EC 4.3.1.15, 4.3.1.17, 4.3.1.19
   L-Serine → Ammonium + Pyruvate  (cytosol)
   Genes: k141_65_63 or k141_97_44
   Rhea 19169, 19170; KEGG R00220, R00223; MetaNetX MNXR104339

9. Sarcosine oxidase (SARCOX), EC 1.5.3.1
   H2O + O2 + Sarcosine → Formaldehyde + Glycine + Hydrogen peroxide  (cytosol)
   Rhea 13313, 13314; KEGG R00610; MetaNetX MNXR104272

10. D-serine deaminase (SERD_D), EC 4.3.1.18
   D-Serine → Ammonium + Pyruvate  (cytosol)
   Genes: k141_97_44
   Rhea 13977, 13978; KEGG R00221; MetaNetX MNXR104338

11. L-threonine dehydrogenase (THRD), EC 1.1.1.103
   NAD+ + L-Threonine → L-2-Amino-3-oxobutanoate + H+ + NADH  (cytosol)
   Genes: k141_87_39 or k141_87_43 or k141_98_283
   Rhea 13161, 13162; KEGG R01465; MetaNetX MNXR103402

Genes: k141_60_120, k141_97_59, k141_66_33, k141_94_11, k141_87_32, k141_98_92, k141_98_298, k141_53_32, k141_98_152, k141_21_24, k141_97_44, k141_65_63, k141_87_39, k141_87_43, k141_98_283